Pathway: Cyanoamino acid metabolism - Campylobacter fetus subsp. fetus 04/554
KEGG pathway cft00460
Organism: Campylobacter fetus subsp. fetus 04/554 (Prokaryotes > Bacteria > Campylobacterota > Campylobacter)
Projected from a reference pathway through KEGG orthologs, so not all of it need apply to this organism.
Class: Metabolism > Metabolism of other amino acids

Reactions
  alpha-Aminopropiononitrile => Alanine. alpha-Aminopropiononitrile + 2 H2O <=> Alanine + Ammonia (R03542, EC 3.5.5.1). Catalysed by nitrilase: CFF04554_0608.
  gamma-Amino-gamma-cyanobutanoate => Glutamate. gamma-Amino-gamma-cyanobutanoate + 2 H2O <=> Glutamate + Ammonia (R01887, EC 3.5.5.1). Catalysed by nitrilase: CFF04554_0608.
  L-Asparagine => L-Aspartate. L-Asparagine + H2O <=> L-Aspartate + Ammonia (R00485, EC 3.5.1.1). Catalysed by L-asparaginase: ansB (CFF04554_1014).
  Glycine <=> L-Serine. 5,10-Methylenetetrahydrofolate + Glycine + H2O <=> Tetrahydrofolate + L-Serine (R00945, EC 2.1.2.1). Catalysed by glycine hydroxymethyltransferase: glyA (CFF04554_1168).
